Pathway: Xylene degradation - Xanthomonas campestris pv. campestris 8004
KEGG pathway xcb00622
Organism: Xanthomonas campestris pv. campestris 8004 (Prokaryotes > Bacteria > other Gammaproteobacteria > Xanthomonas)
Derived from the reference map by orthology, which does not show that the pathway is active here.
Class: Metabolism > Xenobiotics biodegradation and metabolism

[Reactions]
* p-Tolualdehyde => Toluate. p-Tolualdehyde + NADP+ + H2O <=> Toluate + NADPH + H+ (R05289, EC 1.2.1.28). Catalysed by benzaldehyde dehydrogenase (NAD): XC_0366.
* 2-Methylbenzaldehyde => o-Toluate. 2-Methylbenzaldehyde + NADP+ + H2O <=> o-Toluate + NADPH + H+ (R05663, EC 1.2.1.28). Catalysed by benzaldehyde dehydrogenase (NAD): XC_0366.
* 3-Methylbenzaldehyde => m-Methylbenzoate. 3-Methylbenzaldehyde + NADP+ + H2O <=> m-Methylbenzoate + NADPH + H+ (R05664, EC 1.2.1.28). Catalysed by benzaldehyde dehydrogenase (NAD): XC_0366.
* 2-Hydroxy-2,4-pentadienoate => 4-Hydroxy-2-oxopentanoate. 2-Hydroxy-2,4-pentadienoate + H2O <=> 4-Hydroxy-2-oxopentanoate (R02601, EC 4.2.1.80). Catalysed by 2-keto-4-pentenoate hydratase: XC_0154.
